De Novo Triacylglycerol Biosynthesis TG(18:0/16:0/20:1(11Z)) (SMP0018294, PW019169)

Organism: Homo sapiens
Category: Metabolite Pathway / Metabolic

Description
A triglyceride (TG, triacylglycerol, TAG, or triacylglyceride) is an ester derived from glycerol and three fatty acids. Triglycerides are the main constituents of body fat in humans and other animals, as well as vegetable fat. They are also present in the blood to enable the bidirectional transference of adipose fat and blood glucose from the liver, and are a major component of human skin oils. (Wikipedia) De novo biosynthesis of triglycerides is also known as the phosphatidic acid pathway, and it is mainly associated with the liver and adipose tissue. All membrane-localized enzymes are coloured dark green in the image. First, dihydroxyacetone phosphate (or glycerone phosphate) from glycolysis is used by the cytosolic enzyme glycerol-3-phosphate dehydrogenase [NAD(+)] to synthesize sn-glycerol 3-phosphate. Second, the mitochondrial outer membrane enzyme glycerol-3-phosphate acyltransferase esterifies an acyl-group to the sn-1 position of sn-glycerol 3-phosphate to form 1-acyl-sn-glycerol 3-phosphate (lysophosphatidic acid or LPA). The next three steps are localized to the endoplasmic reticulum membrane. The enzyme 1-acyl-sn-glycerol-3-phosphate acyltransferase converts LPA into phosphatidic acid (1,2-diacyl-sn-glycerol 3-phosphate) by esterifying an acyl-group to the sn-2 position of the glycerol backbone. Next, magnesium-dependent phosphatidate phosphatase catalyzes the conversion of phosphatidic acid into diacylglycerol. Last, the enzyme diacylglycerol O-acyltransferase synthesizes triacylglycerol from diacylglycerol and a fatty acyl-CoA.

Reactions and transport
1. NADH + Dihydroxyacetone phosphate + Hydrogen Ion => NAD + Glycerol 3-phosphate; catalyst: Glycerol-3-phosphate dehydrogenase [NAD(+)], cytoplasmic (GPD1)
2. Stearoyl-CoA + Glycerol 3-phosphate => Coenzyme A + LPA(18:0/0:0); catalyst: Glycerol-3-phosphate acyltransferase 1, mitochondrial (GPAM)
3. LPA(18:0/0:0) + Palmityl-CoA => Coenzyme A + PA(18:0/16:0); catalyst: 1-acyl-sn-glycerol-3-phosphate acyltransferase alpha (AGPAT1)
4. Water + PA(18:0/16:0) => Phosphate + DG(18:0/16:0/0:0); catalyst: Phosphatidate phosphatase LPIN1 (LPIN1)
5. Gondoyl-CoA + DG(18:0/16:0/0:0) => Coenzyme A + TG(18:0/16:0/20:1(11Z)); catalyst: Diacylglycerol O-acyltransferase 1 (DGAT1)

Linked pathways
Glycolysis via Dihydroxyacetone phosphate

Proteins
1-acyl-sn-glycerol-3-phosphate acyltransferase alpha (AGPAT1, Q99943); Diacylglycerol O-acyltransferase 1 (DGAT1, O75907); Glycerol-3-phosphate acyltransferase 1, mitochondrial (GPAM, Q9HCL2); Glycerol-3-phosphate dehydrogenase [NAD(+)], cytoplasmic (GPD1, P21695); Phosphatidate phosphatase LPIN1 (LPIN1, Q14693)

Metabolites
Coenzyme A; DG(18:0/16:0/0:0); Dihydroxyacetone phosphate; Glycerol 3-phosphate; Gondoyl-CoA; Hydrogen Ion; LPA(18:0/0:0); NAD; NADH; PA(18:0/16:0); Palmityl-CoA; Phosphate; Stearoyl-CoA; TG(18:0/16:0/20:1(11Z)); Water

References
PMID 18238778, PMID 21873652, PMID 16214399, PMID 8944226, PMID 24549054, PMID 7772607, PMID 14702039, PMID 17974005